Mycoplasmoidaceae_MAG_01_testmultiplegenomes (TheMEMOLab/SalmonMicrobialGenomeAtlas_SMGA): genome-scale metabolic model of an organism or community that the file does not name
File Mycoplasmoidaceae_MAG_01_testmultiplegenomes.mat in the GitHub repository TheMEMOLab/SalmonMicrobialGenomeAtlas_SMGA.
Created by DEMETER, Molecular Systems Physiology group

The model has 543 reactions, 533 metabolites and 244 genes. Metabolites by compartment: cytosol 422, extracellular space 111.

Subsystems (reactions, genes):
- Exchange/demand reaction: 116, 128
- Transport, extracellular: 113, 18
- Glycerophospholipid metabolism: 42, 4
- Nucleotide interconversion: 30, 18
- Lipopolysaccharide biosynthesis: 29, 0
- Glycolysis/gluconeogenesis: 22, 19
- Ubiquinone and other terpenoid-quinone biosynthesis: 19, 0
- Peptide metabolism: 18, 4
- Cell wall biosynthesis: 15, 1
- Terpenoid backbone biosynthesis: 10, 5
- Pentose phosphate pathway: 10, 11
- NAD metabolism: 10, 8
- Vitamin B12 metabolism: 8, 0
- Reactions with no subsystem: 8, 6
- Folate metabolism: 8, 3
- Fatty acid synthesis: 7, 0
- Aminosugar metabolism: 7, 3
- Purine catabolism: 7, 3
- Pyruvate metabolism: 6, 9
- Pyrimidine catabolism: 5, 2
- Cholesterol metabolism: 5, 0
- Valine, leucine, and isoleucine metabolism: 4, 5
- Nucleotide salvage pathway: 4, 3
- Glutathione metabolism: 3, 5
- Lysine metabolism: 3, 0
- Vitamin B2 metabolism: 3, 2
- Heme synthesis: 3, 0
- Methionine and cysteine metabolism: 2, 3
- Pyrimidine synthesis: 2, 2
- Nucleotide sugar metabolism: 2, 0
- Galactose metabolism: 2, 4
- Glutamate metabolism: 2, 0
- Thiamine metabolism: 2, 0
- CoA synthesis: 1, 0
- Purine synthesis: 1, 1
- Nitrogen metabolism: 1, 0
- Fatty acid oxidation: 1, 0
- Fructose and mannose metabolism: 1, 2
- Urea cycle: 1, 0
- Glycine, serine, alanine, and threonine metabolism: 1, 1
- Arginine and proline metabolism: 1, 1
- Oxidative phosphorylation: 1, 0
- Vitamin B6 metabolism: 1, 0
- Tryptophan metabolism: 1, 0
- Lipoate metabolism: 1, 1
- Others: 1, 0
- Selenoamino acid metabolism: 1, 2
- Sulfur metabolism: 1, 2
- Pentose and glucuronate interconversions: 1, 0